# Chloroalkane and chloroalkene degradation - Leclercia sp. LSNIH1
KEGG pathway lei00625
Organism: Leclercia sp. LSNIH1 (Prokaryotes > Bacteria > Enterobacteria > Leclercia)
Genes are placed on KEGG's reference pathway by orthology. The organism may not use every step.
Class: Metabolism > Xenobiotics biodegradation and metabolism

Reactions
  Formaldehyde => Formate. Formaldehyde + NAD+ + H2O <=> Formate + NADH + H+ (R00604, EC 1.2.1.46). Catalysed by glutathione-independent formaldehyde dehydrogenase: C2U54_25730.
  Chloroacetaldehyde => Chloroacetic acid. Chloroacetaldehyde + NAD+ + H2O <=> Chloroacetic acid + NADH + H+ (R05286, EC 1.2.1.3). Catalysed by aldehyde dehydrogenase (NAD+): C2U54_07720.
  Chloroacetic acid => Glycolate. Chloroacetic acid + H2O <=> Glycolate + Hydrochloric acid (R05287, EC 3.8.1.3). Catalysed by haloacetate dehalogenase: C2U54_15265.
  trans-3-Chloro-2-propene-1-ol => trans-3-Chloroallyl aldehyde. trans-3-Chloro-2-propene-1-ol + NAD+ <=> trans-3-Chloroallyl aldehyde + NADH + H+ (R05233, EC 1.1.1.1). Catalysed by S-(hydroxymethyl)glutathione dehydrogenase / alcohol dehydrogenase: C2U54_17160, C2U54_25780, C2U54_26760; acetaldehyde dehydrogenase / alcohol dehydrogenase: C2U54_18140; alcohol dehydrogenase, propanol-preferring: C2U54_16495; alcohol dehydrogenase: fucO (C2U54_04310).
  trans-3-Chloroallyl aldehyde => trans-3-Chloroacrylic acid. trans-3-Chloroallyl aldehyde + H2O <=> trans-3-Chloroacrylic acid + 2 H+ (R05237, EC 1.2.1.3). Catalysed by aldehyde dehydrogenase (NAD+): C2U54_07720.
  cis-3-Chloro-2-propene-1-ol => cis-3-Chloroallyl aldehyde. cis-3-Chloro-2-propene-1-ol + NAD+ <=> cis-3-Chloroallyl aldehyde + NADH + H+ (R05234, EC 1.1.1.1). Catalysed by S-(hydroxymethyl)glutathione dehydrogenase / alcohol dehydrogenase: C2U54_17160, C2U54_25780, C2U54_26760; acetaldehyde dehydrogenase / alcohol dehydrogenase: C2U54_18140; alcohol dehydrogenase, propanol-preferring: C2U54_16495; alcohol dehydrogenase: fucO.
  cis-3-Chloroallyl aldehyde => cis-3-Chloroacrylic acid. cis-3-Chloroallyl aldehyde + H2O <=> cis-3-Chloroacrylic acid + 2 H+ (R05238, EC 1.2.1.3). Catalysed by aldehyde dehydrogenase (NAD+): C2U54_07720.
